Inorganic Ion Transport and Metabolism in an organism or community that the file does not name
Subsystem of Annotated_Hydrocow_Kbase (AzizBenA/iABA974_SoF1_GEM), a genome-scale metabolic model of an organism or community that the file does not name. It holds 8 reactions and 14 genes.
The model file names no subsystems; reactions are grouped by the subsystem or pathway that their identifiers have in BiGG, VMH, KEGG or MetaCyc, so a group may be only a fragment of its pathway.

1. zinc transport via ABC system (rxn05150_c0), EC 3.A.1.15.-, 7.2.2.s
   H2O [cytosol] + ATP [cytosol] + Zn2+ [extracellular space] => ADP [cytosol] + Phosphate [cytosol] + Zn2+ [cytosol] + H+ [cytosol]
   Genes: Annotated_genome.CDS.2261 and Annotated_genome.CDS.2260 and Annotated_genome.CDS.2259

2. Copper-transporting ATPase (rxn05528_c0), EC 3.6.3.-, 3.6.3.4
   H2O [cytosol] + ATP [cytosol] + Cu2+ [cytosol] => ADP [cytosol] + Phosphate [cytosol] + Cu2+ [extracellular space] + H+ [cytosol]
   Genes: Annotated_genome.CDS.4343 and Annotated_genome.CDS.1348 and Annotated_genome.CDS.2083 and Annotated_genome.CDS.172 and Annotated_genome.CDS.2098

3. magnesium transport in/out via permease (no H+) (rxn05616_c0), EC 1.A.35.-.-
   Mg [cytosol] <=> Mg [extracellular space]
   Genes: Annotated_genome.CDS.3808 and Annotated_genome.CDS.1961

4. K(+)-importing ATPase (rxn08762_c0), EC 3.6.3.10, 3.6.3.12
   H2O [cytosol] + ATP [cytosol] + K+ [extracellular space] => ADP [cytosol] + Phosphate [cytosol] + H+ [cytosol] + K+ [cytosol]
   Genes: Annotated_genome.CDS.3908 and Annotated_genome.CDS.3907 and Annotated_genome.CDS.3906

5. Chloride/proton antiport (rxn08233_c0)
   H+ [cytosol] + 2 Cl- [extracellular space] <=> H+ [extracellular space] + 2 Cl- [cytosol]
   Genes: Annotated_genome.CDS.1513

6. cobalt (Co+2) transport via diffusion (extracellular to periplasm) (rxn08241_c0)
   Co2+ [cytosol] <=> Co2+ [extracellular space]
   Genes: Annotated_genome.CDS.3808 and Annotated_genome.CDS.1961

7. Mercury (Hg+2) ABC transporter (periplasm) (rxn08715_c0)
   H2O [cytosol] + ATP [cytosol] + Hg2+ [cytosol] => ADP [cytosol] + Phosphate [cytosol] + H+ [cytosol] + Hg2+ [extracellular space]
   Genes: Annotated_genome.CDS.2083 and Annotated_genome.CDS.172 and Annotated_genome.CDS.2098 and Annotated_genome.CDS.1348

8. enterobactin Fe(III) binding (spontaneous) (rxn08502_e0)
   Enterobactin + fe3 <=> Fe-enterochlin  (extracellular space)